One subsystem of Prokaryote_Universal (emmamglass/reconstructor), a genome-scale metabolic model of an organism or community that the file does not name: 4 reactions.
The model file names no subsystems; reactions are grouped by the subsystem or pathway that their identifiers have in BiGG, VMH, KEGG or MetaCyc, so a group may be only a fragment of its pathway.

1. Gtp Cyclohydrolase Iv, EC 3.5.4.39
   H2O + GTP → PPi + Formate + 2 H+ + (4R)-4-[(S)-(2-amino-4-oxo-3,4,7,8-tetrahydropteridin-6-yl)(hydroxy)methyl]-1,3,2-dioxaphospholan-2-olate 2-oxide  (cytosol)

2. 7,8-dihydro-D-neopterin 2',3'-cyclic phosphate phosphodiesterase, EC 3.1.4.56
   H2O + (4R)-4-[(S)-(2-amino-4-oxo-3,4,7,8-tetrahydropteridin-6-yl)(hydroxy)methyl]-1,3,2-dioxaphospholan-2-olate 2-oxide → H+ + Dihydroneopterin phosphate  (cytosol)

3. 7,8-dihydroneopterin 2',3'-cyclic phosphate 2'-phosphodiesterase
   H2O + (4R)-4-[(S)-(2-amino-4-oxo-3,4,7,8-tetrahydropteridin-6-yl)(hydroxy)methyl]-1,3,2-dioxaphospholan-2-olate 2-oxide → H+ + (1S,2R)-1-(2-amino-4-oxo-3,4,7,8-tetrahydropteridin-6-yl)-1,3-dihydroxypropan-2-yl phosphate  (cytosol)

4. RXN-12358, EC 3.6.1.-
   H2O + (1S,2R)-1-(2-amino-4-oxo-3,4,7,8-tetrahydropteridin-6-yl)-1,3-dihydroxypropan-2-yl phosphate → Phosphate + Dihydroneopterin  (cytosol)

Subsystem: 6-hydroxymethyl-dihydropterin diphosphate biosynthesis II (Methanocaldococcus)